A KEGG organism pathway
Organism: Actinomyces lilanjuaniae (Prokaryotes > Bacteria > Actinomycetota > Actinomyces)
Derived from the reference map by orthology, which does not show that the pathway is active here.
Only part of this genome's gene assignments is listed here.

Reaction sequence 1
Step 1: 3-Phospho-D-glycerate <=> 3-Phosphonooxypyruvate. 3-Phospho-D-glycerate + NAD+ <=> 3-Phosphonooxypyruvate + NADH + H+ (R01513, EC 1.1.1.95). Catalysed by D-3-phosphoglycerate dehydrogenase / 2-oxoglutarate reductase: D5R93_12845.
Step 2: 3-Phosphonooxypyruvate <=> O-Phospho-L-serine. O-Phospho-L-serine + 2-Oxoglutarate <=> 3-Phosphonooxypyruvate + L-Glutamate (R04173, EC 2.6.1.52). Catalysed by phosphoserine aminotransferase: serC (D5R93_12850).
Step 3: O-Phospho-L-serine => L-Serine. O-Phospho-L-serine + H2O <=> L-Serine + Orthophosphate (R00582, EC 3.1.3.3). Catalysed by phosphoserine phosphatase: serB (D5R93_07500).

Reaction sequence 2 (genes listed for only part of it)
Step 1: D-Fructose 6-phosphate + D-Glyceraldehyde 3-phosphate <=> D-Erythrose 4-phosphate + D-Xylulose 5-phosphate (R01067, EC 2.2.1.1). Catalysed by transketolase: D5R93_02900.
Step 2: D-Erythrose 4-phosphate + D-Fructose 6-phosphate <=> Sedoheptulose 7-phosphate + D-Glyceraldehyde 3-phosphate. Reaction R08575.
Step 3: Sedoheptulose 7-phosphate + D-Glyceraldehyde 3-phosphate <=> D-Ribose 5-phosphate + D-Xylulose 5-phosphate (R01641, EC 2.2.1.1). Catalysed by transketolase: D5R93_02900.
Step 4: D-Xylulose 5-phosphate <=> D-Ribulose 5-phosphate. D-Ribulose 5-phosphate <=> D-Xylulose 5-phosphate (R01529, EC 5.1.3.1). Catalysed by ribulose-phosphate 3-epimerase: rpe (D5R93_06520).
Step 5: D-Ribulose 5-phosphate <=> D-Ribose 5-phosphate. Reaction R01056.

Reaction sequence 3 (genes listed for only part of it)
Step 1: Pyruvate => (S)-2-Acetolactate. (S)-2-Acetolactate + CO2 <=> 2 Pyruvate (R00226, EC 2.2.1.6). Catalysed by acetolactate synthase I/III small subunit: ilvN (D5R93_09045).
Step 2: (S)-2-Acetolactate <=> 3-Hydroxy-3-methyl-2-oxobutanoic acid (R05071, EC 1.1.1.86). Catalysed by ketol-acid reductoisomerase: ilvC (D5R93_09040).
Step 3: 3-Hydroxy-3-methyl-2-oxobutanoic acid => (R)-2,3-Dihydroxy-3-methylbutanoate. (R)-2,3-Dihydroxy-3-methylbutanoate + NADP+ <=> 3-Hydroxy-3-methyl-2-oxobutanoic acid + NADPH + H+ (R04440, EC 1.1.1.86). Catalysed by ketol-acid reductoisomerase: ilvC.
- Alternative to steps 2-3: (S)-2-Acetolactate => (R)-2,3-Dihydroxy-3-methylbutanoate. (R)-2,3-Dihydroxy-3-methylbutanoate + NADP+ <=> (S)-2-Acetolactate + NADPH + H+ (R04439, EC 1.1.1.86). Catalysed by ketol-acid reductoisomerase: ilvC.
Step 4: (R)-2,3-Dihydroxy-3-methylbutanoate => 3-Methyl-2-oxobutanoic acid. Reaction R04441.
Step 5: 3-Methyl-2-oxobutanoic acid <=> L-Valine. L-Valine + 2-Oxoglutarate <=> 3-Methyl-2-oxobutanoic acid + L-Glutamate (R01214, EC 2.6.1.42). Catalysed by branched-chain amino acid aminotransferase: D5R93_09030.
Step 6: New starting compound: 2-Oxobutanoate => (S)-2-Aceto-2-hydroxybutanoate. Pyruvate + 2-Oxobutanoate <=> (S)-2-Aceto-2-hydroxybutanoate + CO2 (R08648, EC 2.2.1.6). Catalysed by acetolactate synthase I/III small subunit: ilvN.
Step 7: (S)-2-Aceto-2-hydroxybutanoate <=> (R)-3-Hydroxy-3-methyl-2-oxopentanoate (R05069, EC 1.1.1.86). Catalysed by ketol-acid reductoisomerase: ilvC.
Step 8: (R)-3-Hydroxy-3-methyl-2-oxopentanoate => (R)-2,3-Dihydroxy-3-methylpentanoate. (R)-2,3-Dihydroxy-3-methylpentanoate + NADP+ <=> (R)-3-Hydroxy-3-methyl-2-oxopentanoate + NADPH + H+ (R05068, EC 1.1.1.86). Catalysed by ketol-acid reductoisomerase: ilvC.
Step 9: (R)-2,3-Dihydroxy-3-methylpentanoate => (S)-3-Methyl-2-oxopentanoic acid. Reaction R05070.
Step 10: (S)-3-Methyl-2-oxopentanoic acid <=> L-Isoleucine. L-Isoleucine + 2-Oxoglutarate <=> (S)-3-Methyl-2-oxopentanoic acid + L-Glutamate (R02199, EC 2.6.1.42). Catalysed by branched-chain amino acid aminotransferase: D5R93_09030.

Reaction sequence 4 (genes listed for only part of it)
Step 1: L-Aspartate => 4-Phospho-L-aspartate. Reaction R00480.
Step 2: 4-Phospho-L-aspartate => L-Aspartate 4-semialdehyde. L-Aspartate 4-semialdehyde + Orthophosphate + NADP+ <=> 4-Phospho-L-aspartate + NADPH + H+ (R02291, EC 1.2.1.11). Catalysed by aspartate-semialdehyde dehydrogenase: D5R93_00835.
Step 3: L-Aspartate 4-semialdehyde => L-Homoserine. L-Homoserine + NAD+ <=> L-Aspartate 4-semialdehyde + NADH + H+ (R01773, EC 1.1.1.3). Catalysed by homoserine dehydrogenase: D5R93_03800. Alternatively: L-Homoserine + NADP+ <=> L-Aspartate 4-semialdehyde + NADPH + H+ (R01775, EC 1.1.1.3). Catalysed by homoserine dehydrogenase: D5R93_03800.
Step 4: L-Homoserine => O-Succinyl-L-homoserine. Succinyl-CoA + L-Homoserine <=> CoA + O-Succinyl-L-homoserine (R01777, EC 2.3.1.46). Catalysed by homoserine O-acetyltransferase/O-succinyltransferase: D5R93_02530.
Step 5: O-Succinyl-L-homoserine => L-Cystathionine. Reaction R03260.
Step 6: From the product of step 3: L-Homoserine => O-Phospho-L-homoserine. ATP + L-Homoserine <=> ADP + O-Phospho-L-homoserine (R01771, EC 2.7.1.39). Catalysed by homoserine kinase: D5R93_03805.
Step 7: O-Phospho-L-homoserine => L-Cystathionine. Reaction R13363.
Step 8: L-Cystathionine => L-Homocysteine. Reaction R01286.
Step 9: L-Homocysteine => L-Methionine. 5-Methyltetrahydropteroyltri-L-glutamate + L-Homocysteine <=> Tetrahydropteroyltri-L-glutamate + L-Methionine (R04405, EC 2.1.1.14). Catalysed by 5-methyltetrahydropteroyltriglutamate--homocysteine methyltransferase: D5R93_01440.

Reaction sequence 5 (genes listed for only part of it)
Step 1: L-Methionine => S-Adenosyl-L-methionine. Orthophosphate + Diphosphate + S-Adenosyl-L-methionine <=> ATP + L-Methionine + H2O (R00177, EC 2.5.1.6). Catalysed by S-adenosylmethionine synthetase: D5R93_06455.
Step 2: S-Adenosyl-L-methionine => S-Adenosyl-L-homocysteine. Reaction R10404.
Step 3: S-Adenosyl-L-homocysteine => S-Ribosyl-L-homocysteine. S-Adenosyl-L-homocysteine + H2O <=> S-Ribosyl-L-homocysteine + Adenine (R00194, EC 3.2.2.9). Catalysed by adenosylhomocysteine nucleosidase: mtnN (D5R93_00140).
Step 4: S-Ribosyl-L-homocysteine => L-Homocysteine. S-Ribosyl-L-homocysteine <=> (S)-4,5-Dihydroxypentane-2,3-dione + L-Homocysteine (R01291, EC 4.4.1.21). Catalysed by S-ribosylhomocysteine lyase: D5R93_00155.
Step 5: L-Homocysteine => L-Cystathionine. Reaction R10305.
Step 6: L-Cystathionine => L-Cysteine. Reaction R01001.

Reaction sequence 6 (genes listed for only part of it)
Step 1: D-Ribulose 5-phosphate + Formaldehyde <=> D-arabino-Hex-3-ulose 6-phosphate. Reaction R05338.
Step 2: D-arabino-Hex-3-ulose 6-phosphate <=> D-Fructose 6-phosphate. Reaction R05339.
Step 3: D-Fructose 6-phosphate <=> D-Fructose 1,6-bisphosphate. ATP + D-Fructose 6-phosphate <=> ADP + D-Fructose 1,6-bisphosphate (R00756, EC 2.7.1.11). Catalysed by ATP-dependent phosphofructokinase / diphosphate-dependent phosphofructokinase: D5R93_06625.
Step 4: D-Fructose 1,6-bisphosphate <=> D-Glyceraldehyde 3-phosphate. D-Fructose 1,6-bisphosphate <=> Glycerone phosphate + D-Glyceraldehyde 3-phosphate (R01068, EC 4.1.2.13). Catalysed by fructose-bisphosphate aldolase, class II: D5R93_01395, D5R93_01675.

Reaction sequence 7 (genes listed for only part of it)
Step 1: Oxaloacetate + Acetyl-CoA => Citrate. Citrate + CoA <=> Acetyl-CoA + H2O + Oxaloacetate (R00351, EC 2.3.3.1). Catalysed by citrate synthase: D5R93_10480.
Step 2: Citrate => Isocitrate. Reaction R01325 then R01900 or R01324.
Step 3: Isocitrate => 2-Oxoglutarate. Isocitrate + NADP+ <=> Oxalosuccinate + NADPH + H+ (R01899, EC 1.1.1.42). Catalysed by isocitrate dehydrogenase: D5R93_03710. Then: Oxalosuccinate <=> 2-Oxoglutarate + CO2 (R00268, EC 1.1.1.42). Catalysed by isocitrate dehydrogenase: D5R93_03710. Alternatively: Isocitrate + NADP+ <=> 2-Oxoglutarate + CO2 + NADPH + H+ (R00267, EC 1.1.1.42). Catalysed by isocitrate dehydrogenase: D5R93_03710.

Further reactions
- L-Aspartate 4-semialdehyde => (2S,4S)-4-Hydroxy-2,3,4,5-tetrahydrodipicolinate. L-Aspartate 4-semialdehyde + Pyruvate <=> (2S,4S)-4-Hydroxy-2,3,4,5-tetrahydrodipicolinate + H2O (R10147, EC 4.3.3.7). Catalysed by 4-hydroxy-tetrahydrodipicolinate synthase: dapA (D5R93_05025).
- LL-2,6-Diaminoheptanedioate <=> meso-2,6-Diaminoheptanedioate (R02735, EC 5.1.1.7). Catalysed by diaminopimelate epimerase: D5R93_08500.
- 2,3,4,5-Tetrahydrodipicolinate => N-Succinyl-2-L-amino-6-oxoheptanedioate. Succinyl-CoA + 2,3,4,5-Tetrahydrodipicolinate + H2O <=> CoA + N-Succinyl-2-L-amino-6-oxoheptanedioate (R04365, EC 2.3.1.117). Catalysed by 2,3,4,5-tetrahydropyridine-2,6-dicarboxylate N-succinyltransferase: dapD (D5R93_10470).
- L-Glutamate => N-Acetyl-L-glutamate. Acetyl-CoA + L-Glutamate <=> CoA + N-Acetyl-L-glutamate (R00259, EC 2.3.1.1). Catalysed by glutamate N-acetyltransferase / amino-acid N-acetyltransferase: argJ (D5R93_05385).
- 2-Dehydro-3-deoxy-D-arabino-heptonate 7-phosphate => 3-Dehydroquinate. 2-Dehydro-3-deoxy-D-arabino-heptonate 7-phosphate <=> 3-Dehydroquinate + Orthophosphate (R03083, EC 4.2.3.4). Catalysed by shikimate kinase / 3-dehydroquinate synthase: aroB (D5R93_06380).
- Shikimate => Shikimate 3-phosphate. ATP + Shikimate <=> ADP + Shikimate 3-phosphate (R02412, EC 2.7.1.71). Catalysed by shikimate kinase / 3-dehydroquinate synthase: aroB.
- Shikimate 3-phosphate => 5-O-(1-Carboxyvinyl)-3-phosphoshikimate. Phosphoenolpyruvate + Shikimate 3-phosphate <=> Orthophosphate + 5-O-(1-Carboxyvinyl)-3-phosphoshikimate (R03460, EC 2.5.1.19). Catalysed by 3-phosphoshikimate 1-carboxyvinyltransferase: aroA (D5R93_03705).
- D-Glyceraldehyde 3-phosphate <=> 3-Phospho-D-glyceroyl phosphate. D-Glyceraldehyde 3-phosphate + Orthophosphate + NAD+ <=> 3-Phospho-D-glyceroyl phosphate + NADH + H+ (R01061, EC 1.2.1.12). Catalysed by glyceraldehyde 3-phosphate dehydrogenase (phosphorylating): gap (D5R93_06820).
- 3-Phospho-D-glycerate <=> 2-Phospho-D-glycerate. 2-Phospho-D-glycerate <=> 3-Phospho-D-glycerate (R01518, EC 5.4.2.11). Catalysed by 2,3-bisphosphoglycerate-dependent phosphoglycerate mutase: D5R93_11960.
- Phosphoenolpyruvate => Pyruvate. ATP + Pyruvate <=> ADP + Phosphoenolpyruvate (R00200, EC 2.7.1.40). Catalysed by pyruvate kinase: pyk (D5R93_07040).
- L-Threonine => 2-Oxobutanoate. L-Threonine <=> 2-Oxobutanoate + Ammonia (R00996, EC 4.3.1.19). Catalysed by threonine dehydratase: ilvA (D5R93_10840).
- Chorismate => Anthranilate. Chorismate + Ammonia <=> Anthranilate + Pyruvate + H2O (R00985, EC 4.1.3.27). Catalysed by anthranilate synthase component II: D5R93_07970.
- Chorismate => Anthranilate. Chorismate + L-Glutamine <=> Anthranilate + Pyruvate + L-Glutamate (R00986, EC 4.1.3.27). Catalysed by anthranilate synthase component II: D5R93_07970.
- Anthranilate => N-(5-Phospho-D-ribosyl)anthranilate. N-(5-Phospho-D-ribosyl)anthranilate + Diphosphate <=> Anthranilate + 5-Phospho-alpha-D-ribose 1-diphosphate (R01073, EC 2.4.2.18). Catalysed by anthranilate phosphoribosyltransferase: trpD (D5R93_07975).
- N-(5-Phospho-D-ribosyl)anthranilate <=> 1-(2-Carboxyphenylamino)-1-deoxy-D-ribulose 5-phosphate (R03509, EC 5.3.1.24). Catalysed by phosphoribosyl isomerase A: priA (D5R93_05265).
- 1-(2-Carboxyphenylamino)-1-deoxy-D-ribulose 5-phosphate => Indoleglycerol phosphate. 1-(2-Carboxyphenylamino)-1-deoxy-D-ribulose 5-phosphate <=> Indoleglycerol phosphate + CO2 + H2O (R03508, EC 4.1.1.48). Catalysed by indole-3-glycerol phosphate synthase: D5R93_07050.
- Indoleglycerol phosphate => L-Tryptophan. L-Serine + Indoleglycerol phosphate <=> L-Tryptophan + D-Glyceraldehyde 3-phosphate + H2O (R02722, EC 4.2.1.20). Catalysed by tryptophan synthase alpha chain: D5R93_07985.
- N-Acetylornithine => L-Ornithine. N-Acetylornithine + L-Glutamate <=> L-Ornithine + N-Acetyl-L-glutamate (R02282, EC 2.3.1.35). Catalysed by glutamate N-acetyltransferase / amino-acid N-acetyltransferase: argJ.
- Carbamoyl phosphate + L-Ornithine => L-Citrulline. Carbamoyl phosphate + L-Ornithine <=> Orthophosphate + L-Citrulline (R01398, EC 2.1.3.3). Catalysed by ornithine carbamoyltransferase: argF (D5R93_06500).
- (S)-1-Pyrroline-5-carboxylate => L-Proline. L-Proline + NADP+ <=> (S)-1-Pyrroline-5-carboxylate + NADPH + H+ (R01251, EC 1.5.1.2). Catalysed by pyrroline-5-carboxylate reductase: proC (D5R93_04610).
- (R)-2-Methylmalate => 2-Methylmaleate. (R)-2-Methylmalate <=> 2-Methylmaleate + H2O (R03896, EC 4.2.1.35). Catalysed by 3-isopropylmalate/(R)-2-methylmalate dehydratase small subunit: leuD (D5R93_08410).
- 2-Methylmaleate => D-erythro-3-Methylmalate. 2-Methylmaleate + H2O <=> D-erythro-3-Methylmalate (R03898, EC 4.2.1.35). Catalysed by 3-isopropylmalate/(R)-2-methylmalate dehydratase small subunit: leuD.
- Phenylpyruvate => L-Phenylalanine. L-Phenylalanine + 2-Oxoglutarate <=> Phenylpyruvate + L-Glutamate (R00694, EC 2.6.1.1). Catalysed by aspartate aminotransferase: D5R93_03070.
- 3-(4-Hydroxyphenyl)pyruvate => L-Tyrosine. L-Tyrosine + 2-Oxoglutarate <=> 3-(4-Hydroxyphenyl)pyruvate + L-Glutamate (R00734, EC 2.6.1.1). Catalysed by aspartate aminotransferase: D5R93_03070.
- O-Acetyl-L-serine + Hydrogen sulfide => L-Cysteine. O-Acetyl-L-serine + Hydrogen sulfide <=> L-Cysteine + Acetate (R00897, EC 2.5.1.47). Catalysed by cysteine synthase: cysK (D5R93_04390).
- Phosphoribosyl-AMP => 5-(5-Phospho-D-ribosylaminoformimino)-1-(5-phosphoribosyl)-imidazole-4-carboxamide. Phosphoribosyl-AMP + H2O <=> 5-(5-Phospho-D-ribosylaminoformimino)-1-(5-phosphoribosyl)-imidazole-4-carboxamide (R04037, EC 3.5.4.19). Catalysed by phosphoribosyl-AMP cyclohydrolase: hisI (D5R93_07055).
- 5-(5-Phospho-D-ribosylaminoformimino)-1-(5-phosphoribosyl)-imidazole-4-carboxamide <=> N-(5'-Phospho-D-1'-ribulosylformimino)-5-amino-1-(5''-phospho-D-ribosyl)-4-imidazolecarboxamide (R04640, EC 5.3.1.16). Catalysed by phosphoribosyl isomerase A: priA.
- N-(5'-Phospho-D-1'-ribulosylformimino)-5-amino-1-(5''-phospho-D-ribosyl)-4-imidazolecarboxamide => D-erythro-1-(Imidazol-4-yl)glycerol 3-phosphate. N-(5'-Phospho-D-1'-ribulosylformimino)-5-amino-1-(5''-phospho-D-ribosyl)-4-imidazolecarboxamide + L-Glutamine <=> D-erythro-1-(Imidazol-4-yl)glycerol 3-phosphate + 1-(5'-Phosphoribosyl)-5-amino-4-imidazolecarboxamide + L-Glutamate (R04558, EC 4.3.2.10). Catalysed by imidazole glycerol-phosphate synthase subunit HisF: hisF (D5R93_07070); imidazole glycerol-phosphate synthase subunit HisH: hisH (D5R93_05260).
- 3-Methyl-2-oxobutanoic acid => alpha-Isopropylmalate. alpha-Isopropylmalate + CoA <=> Acetyl-CoA + 3-Methyl-2-oxobutanoic acid + H2O (R01213, EC 2.3.3.13). Catalysed by 2-isopropylmalate synthase: leuA (D5R93_07560).
- alpha-Isopropylmalate => (2R,3S)-3-Isopropylmalate. (2R,3S)-3-Isopropylmalate <=> alpha-Isopropylmalate (R10170, EC 4.2.1.33). Catalysed by 3-isopropylmalate/(R)-2-methylmalate dehydratase small subunit: leuD.
- L-Aspartate <=> Oxaloacetate. L-Aspartate + 2-Oxoglutarate <=> Oxaloacetate + L-Glutamate (R00355, EC 2.6.1.1). Catalysed by aspartate aminotransferase: D5R93_03070.
- L-Glutamate => L-Glutamine. ATP + L-Glutamate + Ammonia <=> ADP + Orthophosphate + L-Glutamine (R00253, EC 6.3.1.2). Catalysed by glutamine synthetase: D5R93_06005.
- L-Serine => Pyruvate. L-Serine <=> Pyruvate + Ammonia (R00220, EC 4.3.1.19). Catalysed by threonine dehydratase: ilvA.
- (S)-1-Pyrroline-5-carboxylate => L-Proline. L-Proline + NAD+ <=> (S)-1-Pyrroline-5-carboxylate + NADH + H+ (R01248, EC 1.5.1.2). Catalysed by pyrroline-5-carboxylate reductase: proC.
- O-Phospho-L-serine => L-Cysteine. O-Phospho-L-serine + Hydrogen sulfide <=> L-Cysteine + Orthophosphate (R07274, EC 2.5.1.47). Catalysed by cysteine synthase: cysK.
- L-Leucine <=> 4-Methyl-2-oxopentanoate. L-Leucine + 2-Oxoglutarate <=> 4-Methyl-2-oxopentanoate + L-Glutamate (R01090, EC 2.6.1.42). Catalysed by branched-chain amino acid aminotransferase: D5R93_09030.

This pathway is Biosynthesis of amino acids - Actinomyces lilanjuaniae.
KEGG pathway alil01230
Class: Pathway map

Modules complete in this genome
- Serine biosynthesis, glycerate-3P => serine (M00020)
- Pentose phosphate pathway, non-oxidative phase, fructose-6P => ribose-5P (M00007)
